One subsystem of SRR9275057.asm1 (Gibbons-Lab/2021_microbiome_course_data), a genome-scale metabolic model of an organism or community that the file does not name: 15 reactions and 17 genes.
The model file names no subsystems; reactions are grouped by the subsystem or pathway that their identifiers have in BiGG, VMH, KEGG or MetaCyc, so a group may be only a fragment of its pathway.

1. Glucose 6-phosphate dehydrogenase, EC 1.1.1.363, 1.1.1.49
   D-Glucose 6-phosphate + Nicotinamide adenine dinucleotide phosphate ⇌ 6-phospho-D-glucono-1,5-lactone + H+ + Nicotinamide adenine dinucleotide phosphate - reduced  (cytosol)
   Genes: k141_35_96

2. 6-phosphogluconolactonase, EC 3.1.1.31
   6-phospho-D-glucono-1,5-lactone + H2O → 6-Phospho-D-gluconate + H+  (cytosol)
   Genes: k141_162_13 or k141_35_96 or k141_35_97 or k141_64_5

3. 6-phosphogluconate dehydratase, EC 4.2.1.12
   6-Phospho-D-gluconate → 2-Dehydro-3-deoxy-D-gluconate 6-phosphate + H2O  (cytosol)
   Genes: k141_114_84

4. 2-dehydro-3-deoxy-phosphogluconate aldolase, EC 4.1.2.14, 4.1.2.55
   2-Dehydro-3-deoxy-D-gluconate 6-phosphate → Glyceraldehyde 3-phosphate + Pyruvate  (cytosol)

5. Transaldolase, EC 2.2.1.2
   Glyceraldehyde 3-phosphate + Sedoheptulose 7-phosphate ⇌ D-Erythrose 4-phosphate + D-Fructose 6-phosphate  (cytosol)
   Genes: k141_106_57

6. Sedoheptulose 1,7-bisphosphate D-glyceraldehyde-3-phosphate-lyase, EC 4.1.2.13
   Sedoheptulose 1,7-bisphosphate ⇌ Dihydroxyacetone phosphate + D-Erythrose 4-phosphate  (cytosol)
   Genes: k141_128_21

7. Transketolase, EC 2.2.1.1
   D-Erythrose 4-phosphate + D-Xylulose 5-phosphate ⇌ D-Fructose 6-phosphate + Glyceraldehyde 3-phosphate  (cytosol)
   Genes: k141_132_109 or k141_90_13 or k141_90_14 or (k141_90_13 and k141_90_14)

8. Transketolase, EC 2.2.1.1
   Alpha-D-Ribose 5-phosphate + D-Xylulose 5-phosphate ⇌ Glyceraldehyde 3-phosphate + Sedoheptulose 7-phosphate  (cytosol)
   Genes: k141_132_109 or k141_90_13 or k141_90_14 or (k141_90_13 and k141_90_14)

9. Phosphofructokinase (s7p), EC 2.7.1.11
   ATP + Sedoheptulose 7-phosphate → ADP + H+ + Sedoheptulose 1,7-bisphosphate  (cytosol)
   Genes: k141_135_83 or k141_70_66

10. Sedoheptulose-bisphosphatase, EC 3.1.3.11, 3.1.3.37
   H2O + Sedoheptulose 1,7-bisphosphate → Phosphate + Sedoheptulose 7-phosphate  (cytosol)
   Genes: k141_35_133

11. Phosphogluconate dehydrogenase, EC 1.1.1.351, 1.1.1.44
   6-Phospho-D-gluconate + Nicotinamide adenine dinucleotide phosphate → CO2 + Nicotinamide adenine dinucleotide phosphate - reduced + D-Ribulose 5-phosphate  (cytosol)
   Genes: k141_35_95

12. Ribulose 5-phosphate 3-epimerase, EC 5.1.3.1
   D-Ribulose 5-phosphate ⇌ D-Xylulose 5-phosphate  (cytosol)
   Genes: k141_107_2

13. Ribose-5-phosphate isomerase, EC 5.3.1.6
   Alpha-D-Ribose 5-phosphate ⇌ D-Ribulose 5-phosphate  (cytosol)
   Genes: k141_132_110

14. Glucose 6 phosphate isomerase, EC 5.1.3.15, 5.3.1.9
   D-Glucose 6-phosphate ⇌ Beta D glucose 6 phosphate  (cytosol)
   Genes: k141_162_24

15. Beta-D-Glucose-6-phosphate NADP+ 1-oxoreductase, EC 1.1.1.363, 1.1.1.49
   Beta D glucose 6 phosphate + Nicotinamide adenine dinucleotide phosphate → 6-phospho-D-glucono-1,5-lactone + H+ + Nicotinamide adenine dinucleotide phosphate - reduced  (cytosol)
   Genes: k141_35_96

Genes: k141_114_84, k141_128_21, k141_35_96, k141_162_24, k141_35_95, k141_135_83, k141_70_66, k141_162_13, k141_35_97, k141_64_5, k141_107_2, k141_132_110, k141_35_133, k141_106_57, k141_132_109, k141_90_13, k141_90_14

Subsystem: Pentose phosphate pathway